AGORA2 Escherichia coli DEC1C: Tryptophan metabolism
Organism: Escherichia coli DEC1C
18 reactions and 26 genes.

- 5-hydroxy-L-tryptophan + H+ -> CO2 + Serotonin in the cytosol. 5-Hydroxy-L-Tryptophan Decarboxy-Lyase (EC 4.1.1.28), encoded by WP_001005586.1 or BC57_RS02345. MetaNetX MNXR95078.
- 5-hydroxykynurenine + H+ -> 5-Hydroxykynurenamine + CO2 in the cytosol. 5-Hydroxykynurenamine Decarboxy-Lyase (EC 4.1.1.28), encoded by WP_001005586.1 or BC57_RS02345. MetaNetX MNXR279.
- 2 Acetyl-CoA <-> Acetoacetyl-CoA + CoA in the cytosol. Acetyl Coenzyme A C-Acetyltransferase (EC 2.3.1.9), encoded by (BC57_RS10895 or BC57_RS11445 or BC57_RS02945) or (BC57_RS10895 or BC57_RS09090 or WP_000786553.1 or BC57_RS11445 or WP_000656017.1 or BC57_RS02945). Rhea 21039; KEGG R00238; MetaNetX MNXR95194.
- chorismate + L-glutamine -> anthranilate + L-glutamate + H+ + Pyruvate in the cytosol. anthranilate synthase (EC 4.1.3.27), encoded by 868135.3.1593_2_5.peg or 868135.3.1594_1.peg. MetaNetX MNXR32743.
- anthranilate + 5-Phospho-alpha-D-ribose 1-diphosphate -> Diphosphate + N-(5-Phospho-D-ribosyl)anthranilate in the cytosol. anthranilate phosphoribosyltransferase (EC 2.4.2.18), encoded by 868135.3.1593_2_5.peg. MetaNetX MNXR68365.
- N-(5-Phospho-D-ribosyl)anthranilate <-> 1-(2-Carboxyphenylamino)-1-deoxy-D-ribulose 5-phosphate in the cytosol. phosphoribosylanthranilate isomerase (EC 5.3.1.24), encoded by 868135.3.1592_9_6.peg. MetaNetX MNXR4422.
- 1-(2-Carboxyphenylamino)-1-deoxy-D-ribulose 5-phosphate + H+ -> C-(3-Indolyl)-glycerol 3-phosphate + CO2 + H2O in the cytosol. indole-3-glycerol-phosphate synthase (EC 4.1.1.48), encoded by 868135.3.1592_9_6.peg. MetaNetX MNXR3091.
- C-(3-Indolyl)-glycerol 3-phosphate + L-serine -> Glyceraldehyde 3-phosphate + H2O + L-tryptophan in the cytosol. tryptophan synthase (indoleglycerol phosphate) (EC 4.2.1.20), encoded by 868135.3.1590_10.peg or 868135.3.1591_11.peg. MetaNetX MNXR7565.
- C-(3-Indolyl)-glycerol 3-phosphate <-> Glyceraldehyde 3-phosphate + Indole in the cytosol. (1S,2R)-1-C-(indol-3-yl)glycerol 3-phosphate (EC 4.2.1.20), encoded by (BC57_RS16995 and BC57_RS16990) or BC57_RS21880. MetaNetX MNXR9546.
- Indole + L-serine -> H2O + L-tryptophan in the cytosol. tryptophan synthase (indole) (EC 4.2.1.122, 4.2.1.20), encoded by (BC57_RS16990 and BC57_RS16995) or BC57_RS21880.
- H+ + L-tryptophan -> CO2 + Tryptamine in the cytosol. L-Tryptophan Decarboxy-Lyase (EC 4.1.1.28), encoded by BC57_RS02345 or WP_001005586.1. Rhea 30342; KEGG R00685; MetaNetX MNXR101250.
- O2 + L-tryptophan -> CO2 + H2O + Indole-3-acetamide in the cytosol. Tryptophan 2-monooxygenase (EC 1.13.12.3), no gene assigned. MetaNetX MNXR7538.
- H2O + L-tryptophan -> Indole + Ammonium + Pyruvate in the cytosol. Tryptophanase (L-tryptophan) irreversible, no gene assigned.
- chorismate + Ammonium -> anthranilate + H2O + H+ + Pyruvate in the cytosol. anthranilate synthase 2 (EC 4.1.3.27), encoded by (BC57_RS16980 and BC57_RS16975) or (BC57_RS21975 or WP_000052190.1). MetaNetX MNXR81688.
- 5-(beta-Formylethyl)-4,6-dihydroxypicolinate + H2O + NADP+ <-> 5-(beta-Carboxyethyl)-4,6-dihydroxypicolinate + 2 H+ + NADPH in the cytosol. 5-(2-Formylethyl)-4,6-dihydroxypicolinate: NADP+ Oxidoreductase, encoded by WP_000799949.1 or BC57_RS05375 or WP_001289165.1.
- 5-(beta-Formylethyl)-4,6-dihydroxypicolinate + H2O + NAD+ <-> 5-(beta-Carboxyethyl)-4,6-dihydroxypicolinate + 2 H+ + NADH in the cytosol. 5-(2-Formylethyl)-4,6-dihydroxypicolinate: NAD+ Oxidoreductase, encoded by BC57_RS05375 or WP_000799949.1 or WP_001289165.1.
- 2 3-hydroxyanthranilate + 4 O2 -> Cinnavalininate + 2 Hydrogen peroxide + 4 H+ + 2 superoxide in the cytosol. Catalase (EC 1.11.1.6), encoded by BC57_RS02420 or BC57_RS14420. KEGG R02670.
- cis,cis-2-amino-3-(3-oxoprop-1-enyl)but-2-enedioate + H+ -> 2-aminomuconate 6-semialdehyde(1-) + CO2 in the cytosol. Picolinic Acid Decarboxylase (EC 4.1.1.45), encoded by WP_001265681.1. Rhea 16560; KEGG R04323; MetaNetX MNXR102410.